Phenylalanine metabolism in Sarcina nov ERR1204023
Subsystem of AGORA2 Sarcina nov ERR1204023, a genome-scale metabolic model of Sarcina nov ERR1204023, version 2.01. It holds 7 reactions and 7 genes.

reaction | equation | compartment | EC | gene rule | PMID
DDPA: 3-deoxy-D-arabino-heptulosonate 7-phosphate synthetase | D-Erythrose 4-phosphate + H2O + Phosphoenolpyruvate → 2-Dehydro-3-deoxy-D-arabino-heptonate 7-phosphate + phosphate | cytosol | 4.1.2.15 | unknown gene and ERR1204023.contigs.RAST.CDS.1122 and unknown gene | -
DHQS: 3-dehydroquinate synthase | 2-Dehydro-3-deoxy-D-arabino-heptonate 7-phosphate → 3-Dehydroquinate + phosphate | cytosol | 4.2.3.4 | ERR1204023.contigs.RAST.CDS.1121 | -
DHQTi: 3-dehydroquinate dehydratase, irreversible | 3-Dehydroquinate → 3-Dehydroshikimate + H2O | cytosol | 4.2.1.10 | ERR1204023.contigs.RAST.CDS.1115 | -
SHK3Dr: shikimate dehydrogenase | 3-Dehydroshikimate + H+ + NADPH ⇌ NADP+ + Shikimate | cytosol | 1.1.1.25 | ERR1204023.contigs.RAST.CDS.1117 | -
SHKK: shikimate kinase | ATP + Shikimate → ADP + H+ + Shikimate 5-phosphate | cytosol | 2.7.1.71 | ERR1204023.contigs.RAST.CDS.1116 | -
PSCVT: 3-phosphoshikimate 1-carboxyvinyltransferase | Phosphoenolpyruvate + Shikimate 5-phosphate ⇌ 5-O-(1-Carboxyvinyl)-3-phosphoshikimate + phosphate | cytosol | 2.5.1.19 | ERR1204023.contigs.RAST.CDS.1120 | -
CHORS: chorismate synthase | 5-O-(1-Carboxyvinyl)-3-phosphoshikimate → chorismate + phosphate | cytosol | 4.2.3.5 | ERR1204023.contigs.RAST.CDS.1119 | -